One subsystem of output_orthofinder_from_LF82 (PaulineGHG/aucomana), a genome-scale metabolic model of an organism or community that the file does not name: 3 reactions and 6 genes.

1. acetate kinase
   ATP + acetate <-> ADP + acetyl phosphate  (cytosol)
   Genes: (UTI89_C2579) or (UTI89_C3550)

2. Phosphate acetyltransferase
   phosphate + acetyl-CoA <-> acetyl phosphate + CoA  (cytosol)
   Genes: UTI89_C2581

3. Formate acetyltransferase 2
   formate + acetyl-CoA <-> pyruvate + CoA  (cytosol)
   Genes: (UTI89_C0826) or (UTI89_C0974) or (UTI89_C4542)

Subsystem: pyruvate fermentation to acetate IV